One subsystem of Mergem of draft translated to metanetx (mergem v1.1.0) (natJimenez/eukaryo_methods), a genome-scale metabolic model of an organism or community that the file does not name: 3 reactions and 6 genes.
The model file names no subsystems; reactions are grouped by the subsystem or pathway that their identifiers have in BiGG, VMH, KEGG or MetaCyc, so a group may be only a fragment of its pathway.

reaction | equation | compartment | EC | gene rule | PMID
selenide, water dikinase | H2O + selenide + ATP -> selenophosphate + phosphate + AMP | cytosol | - | gp_EGW__ONE____THREE____SIX____ZERO____EIGHT______FOUR____SIX______ONE__ or gp_EGV__NINE____FIVE____FOUR____FOUR____ZERO______FOUR____SIX______ONE__ | -
selenocysteine synthase | an O-phospho-L-seryl-[tRNASec] + selenophosphate + H2O -> an L-selenocysteinyl-[tRNAsec] + 2 phosphate | cytosol | - | gp_EGW__ONE____TWO____FIVE____NINE____EIGHT______FOUR____SIX______ONE__ | -
L-serine:tRNASec ligase (AMP-forming) | a tRNAsec + L-serine + ATP -> an L-seryl-[tRNAsec] + diphosphate + AMP | cytosol | - | gp_EGW__ONE____FIVE____ONE____THREE____FIVE______FOUR____SIX______ONE__ or gp_EGV__NINE____THREE____ZERO____THREE____ONE______FOUR____SIX______ONE__ or gp_EGV__NINE____THREE____ZERO____THREE____TWO______FOUR____SIX______ONE__ | -

Subsystem: L-selenocysteine biosynthesis II (archaea and eukaryotes)